One subsystem of 1629719.0 (lanl/friendlyNets), a genome-scale metabolic model of Clostridiaceae bacterium BRH_c20a: 12 reactions and 3 genes.
The model file names no subsystems; reactions are grouped by the subsystem or pathway that their identifiers have in BiGG, VMH, KEGG or MetaCyc, so a group may be only a fragment of its pathway.

reaction | equation | compartment | EC | gene rule | PMID
Hexanoyl-CoA:acetyl-CoA C-acyltransferase | Hexanoyl-CoA + Acetyl-CoA <=> 3-Oxooctanoyl-CoA + CoA | cytosol | 2.3.1.16 | KJS22913.1 or KJS19563.1 | -
(S)-Hydroxydecanoyl-CoA hydro-lyase | (S)-Hydroxydecanoyl-CoA <=> (2E)-Decenoyl-CoA + H2O | cytosol | 4.2.1.17, 4.2.1.74 | KJS20164.1 | -
(S)-3-Hydroxydodecanoyl-CoA hydro-lyase | (S)-3-Hydroxydodecanoyl-CoA <=> H2O + (2E)-Dodecenoyl-CoA | cytosol | 4.2.1.17, 4.2.1.74 | KJS20164.1 | -
(S)-3-Hydroxyhexadecanoyl-CoA hydro-lyase | (S)-3-Hydroxyhexadecanoyl-CoA <=> (2E)-Hexadecenoyl-CoA + H2O | cytosol | 4.2.1.17, 4.2.1.74 | KJS20164.1 | -
Octanoyl-CoA:acetyl-CoA C-acyltransferase | Acetyl-CoA + Octanoyl-CoA <=> 3-Oxodecanoyl-CoA + CoA | cytosol | 2.3.1.16 | KJS22913.1 or KJS19563.1 or KJS22913.1 or KJS19563.1 | -
myristoyl-CoA:acetylCoA C-myristoyltransferase | Myristoyl-CoA + Acetyl-CoA <=> 3-Oxopalmitoyl-CoA + CoA | cytosol | 2.3.1.155, 2.3.1.16 | KJS22913.1 or KJS19563.1 | -
(S)-Hydroxyoctanoyl-CoA hydro-lyase | (S)-Hydroxyoctanoyl-CoA <=> H2O + (2E)-Octenoyl-CoA | cytosol | 4.2.1.17, 4.2.1.74 | KJS20164.1 | -
Decanoyl-CoA:acetyl-CoA C-acyltransferase | Acetyl-CoA + Decanoyl-CoA <=> 3-Oxododecanoyl-CoA + CoA | cytosol | 2.3.1.16 | KJS22913.1 or KJS19563.1 or KJS22913.1 or KJS19563.1 | -
butanoyl-CoA:acetyl-CoA C-butanoyltransferase | Acetyl-CoA + Butyryl-CoA <=> 3-Oxohexanoyl-CoA + CoA | cytosol | 2.3.1.16, 2.3.1.9 | KJS22913.1 or KJS19563.1 or KJS22913.1 or KJS19563.1 | -
(S)-3-Hydroxytetradecanoyl-CoA hydro-lyase | (S)-3-Hydroxytetradecanoyl-CoA <=> (2E)-Tetradecenoyl-CoA + H2O | cytosol | 4.2.1.17, 4.2.1.74 | KJS20164.1 | -
(S)-Hydroxyhexanoyl-CoA hydro-lyase | (S)-Hydroxyhexanoyl-CoA <=> H2O + (2E)-Hexenoyl-CoA | cytosol | 4.2.1.-, 4.2.1.17, 4.2.1.74 | KJS20164.1 | -
Lauroyl-CoA:acetyl-CoA C-acyltransferase | Acetyl-CoA + Lauroyl-CoA <=> 3-Oxotetradecanoyl-CoA + CoA | cytosol | 2.3.1.16 | KJS22913.1 or KJS19563.1 or KJS22913.1 or KJS19563.1 | -

Subsystem: Fatty acid elongation